Purine and Pyrimidine Biosynthesis in Didymococcus colitermitum TAV2
Subsystem of EMBL GEMs Didymococcus colitermitum TAV2, a genome-scale metabolic model of Didymococcus colitermitum TAV2. It holds 24 reactions and 18 genes.
The model file names no subsystems; reactions are grouped by the subsystem or pathway that their identifiers have in BiGG, VMH, KEGG or MetaCyc, so a group may be only a fragment of its pathway.

- L-Aspartate + GTP + IMP → N6-(1,2-Dicarboxyethyl)-AMP + GDP + 2 H+ + Phosphate in the cytosol. Adenylosuccinate synthase (EC 6.3.4.4), encoded by WP_043588220.1.
- N6-(1,2-Dicarboxyethyl)-AMP ⇌ AMP + Fumarate in the cytosol. Adenylsuccinate lyase (EC 4.3.2.2), encoded by WP_043587030.1.
- (S)-2-[5-Amino-1-(5-phospho-D-ribosyl)imidazole-4-carboxamido]succinate ⇌ 5-Amino-1-(5-Phospho-D-ribosyl)imidazole-4-carboxamide + Fumarate in the cytosol. Adenylosuccinate lyase (EC 4.3.2.2), encoded by WP_043587030.1.
- 10-Formyltetrahydrofolate + 5-Amino-1-(5-Phospho-D-ribosyl)imidazole-4-carboxamide ⇌ 5-Formamido-1-(5-phospho-D-ribosyl)imidazole-4-carboxamide + 5,6,7,8-Tetrahydrofolate in the cytosol. Phosphoribosylaminoimidazolecarboxamide formyltransferase (EC 2.1.2.3), encoded by WP_043589779.1.
- H2O + IMP ⇌ 5-Formamido-1-(5-phospho-D-ribosyl)imidazole-4-carboxamide in the cytosol. IMP cyclohydrolase (EC 3.5.4.10), encoded by WP_043589779.1.
- 10-Formyltetrahydrofolate + N1-(5-Phospho-D-ribosyl)glycinamide ⇌ N2-Formyl-N1-(5-phospho-D-ribosyl)glycinamide + H+ + 5,6,7,8-Tetrahydrofolate in the cytosol. Phosphoribosylglycinamide formyltransferase (EC 2.1.2.2), encoded by WP_043588055.1.
- ATP + N2-Formyl-N1-(5-phospho-D-ribosyl)glycinamide + L-Glutamine + H2O → ADP + 2-(Formamido)-N1-(5-phospho-D-ribosyl)acetamidine + L-Glutamate + H+ + Phosphate in the cytosol. Phosphoribosylformylglycinamidine synthase (EC 6.3.5.3), no gene assigned.
- ATP + 2-(Formamido)-N1-(5-phospho-D-ribosyl)acetamidine → ADP + 5-amino-1-(5-phospho-D-ribosyl)imidazole + 2 H+ + Phosphate in the cytosol. Phosphoribosylaminoimidazole synthase (EC 6.3.3.1), encoded by WP_043583391.1.
- L-Aspartate + Carbamoyl phosphate → N-Carbamoyl-L-aspartate + H+ + Phosphate in the cytosol. Aspartate carbamoyltransferase (EC 2.1.3.2), encoded by WP_043588057.1.
- (S)-Dihydroorotate + H2O ⇌ N-Carbamoyl-L-aspartate + H+ in the cytosol. Dihydroorotase (EC 3.5.2.3), encoded by WP_043588056.1.
- ATP + L-Glutamine + H2O + UTP → ADP + CTP + L-Glutamate + 2 H+ + Phosphate in the cytosol. CTP synthase (glutamine) (EC 6.3.4.2), encoded by WP_043584784.1.
- (S)-Dihydroorotate + Ubiquinone-8 → Orotate + Ubiquinol-8 in the cytosol. Dihydoorotic acid dehydrogenase (quinone8), encoded by WP_043587453.1.
- Orotidine 5'-phosphate + Diphosphate ⇌ Orotate + 5-Phospho-alpha-D-ribose 1-diphosphate in the cytosol. Orotate phosphoribosyltransferase (EC 2.4.2.10), encoded by WP_043589308.1.
- L-Glutamine + H2O + 5-Phospho-alpha-D-ribose 1-diphosphate → L-Glutamate + Diphosphate + 5-Phospho-beta-D-ribosylamine in the cytosol. Glutamine phosphoribosyldiphosphate amidotransferase (EC 2.4.2.14), encoded by WP_043582018.1.
- ATP + Glycine + 5-Phospho-beta-D-ribosylamine ⇌ ADP + N1-(5-Phospho-D-ribosyl)glycinamide + H+ + Phosphate in the cytosol. Phosphoribosylglycinamide synthase (EC 6.3.4.13), no gene assigned.
- ATP + Formate + N1-(5-Phospho-D-ribosyl)glycinamide → ADP + N2-Formyl-N1-(5-phospho-D-ribosyl)glycinamide + H+ + Phosphate in the cytosol. GAR transformylase-T (EC 2.1.2.-), encoded by WP_043582521.1.
- (S)-Dihydroorotate + Menaquinone 8 → Menaquinol 8 + Orotate in the cytosol. Dihydroorotic acid (menaquinone-8), encoded by WP_043587453.1.
- (S)-Dihydroorotate + O2 → Hydrogen peroxide + Orotate in the cytosol. Dihydoorotic acid dehydrogenase  irreversible (EC 1.3.99.11), encoded by WP_043587453.1.
- H2O + IMP + NAD+ → H+ + NADH + Xanthosine 5'-phosphate in the cytosol. IMP dehydrogenase (EC 1.1.1.205), encoded by WP_052361311.1.
- ATP + Ammonium + Xanthosine 5'-phosphate → AMP + GMP + 2 H+ + Diphosphate in the cytosol. GMP synthase (EC 6.3.5.2), encoded by WP_043586846.1 or WP_043586996.1.
- DATP + GMP ⇌ DADP + GDP in the cytosol. Guanylate kinase  GMPdATP (EC 2.7.4.8), encoded by WP_043588821.1.
- ATP + L-Glutamine + H2O + Xanthosine 5'-phosphate → AMP + L-Glutamate + GMP + 2 H+ + Diphosphate in the cytosol. GMP synthase (EC 6.3.5.2), encoded by WP_043586846.1 or WP_043586996.1.
- H+ + Orotidine 5'-phosphate → CO2 + UMP in the cytosol. Orotidine-5'-phosphate decarboxylase (EC 4.1.1.23), encoded by WP_043582976.1.
- 5-amino-1-(5-phospho-D-ribosyl)imidazole-4-carboxylate + L-Aspartate + ATP → (S)-2-[5-Amino-1-(5-phospho-D-ribosyl)imidazole-4-carboxamido]succinate + ADP + H+ + Phosphate in the cytosol. Phosphoribosylaminoimidazolesuccinocarboxamide synthase (EC 6.3.2.6), encoded by WP_043583052.1.